One subsystem of Lactobacillus taiwanensis strain 103j (Tjmoutinho/Lactobacillus), a genome-scale metabolic model of Lactobacillus taiwanensis: 4 reactions and 5 genes.
The model file names no subsystems; reactions are grouped by the subsystem or pathway that their identifiers have in BiGG, VMH, KEGG or MetaCyc, so a group may be only a fragment of its pathway.

1. L-tyrosine carboxy-lyase (tyramine-forming), EC 4.1.1.25, 4.1.1.28
   H+ + L-Tyrosine => CO2 + Tyramine  (cytosol)
   Genes: 508451_._27_._peg_._416

2. 3,4-Dihydroxy-L-phenylalanine carboxy-lyase, EC 4.1.1.25, 4.1.1.28
   H+ + L-Dopa <=> CO2 + Dopamine  (cytosol)
   Genes: 508451_._27_._peg_._416

3. 4-Hydroxyphenylpyruvate:oxygen oxidoreductase (decarboxylating), EC 1.2.3.13
   O2 + 2 p-hydroxyphenylpyruvate <=> 2 CO2 + 2 4-Hydroxyphenylacetate  (cytosol)
   Genes: 508451_._27_._peg_._791

4. 3,4-Dihydroxyphenylethyleneglycol:NAD+ oxidoreductase, EC 1.1.1.1
   NAD + 3,4-Dihydroxyphenylethyleneglycol <=> NADH + H+ + 3,4-Dihydroxymandelaldehyde  (cytosol)
   Genes: 508451_._27_._peg_._1119 or 508451_._27_._peg_._1165 or 508451_._27_._peg_._1193

Subsystem: Tyrosine metabolism